Folate biosynthesis in Bacillus cereus (strain 03BB102)
Subsystem of Path2Models BMID000000140681, a genome-scale metabolic model of Bacillus cereus (strain 03BB102). It holds 29 reactions and 36 genes.
The model assigns no subsystems; reactions are grouped by the KEGG pathway of their KEGG reaction, so a group may be only a fragment of its pathway. Arrows are two-way because the pipeline did not curate directions.

1. dihydrofolate:NAD+ oxidoreductase, EC 1.5.1.3
   H(+) + NADH(2-) + folate ⇌ dihydrofolate(2-) + NAD(+)  (intracellular)
   Genes: BCA_2322

2. 5,6,7,8-tetrahydrofolate:NAD+ oxidoreductase, EC 1.5.1.3
   H(+) + NADH(2-) + dihydrofolate(2-) ⇌ (6S)-5,6,7,8-tetrahydrofolate + NAD(+)  (intracellular)
   Genes: BCA_2322

3. 5,6,7,8-tetrahydrofolate:NAD+ oxidoreductase, EC 1.5.1.3
   2 H(+) + 2 NADH(2-) + folate ⇌ (6S)-5,6,7,8-tetrahydrofolate + 2 NAD(+)  (intracellular)
   Genes: BCA_2322

4. 5,6,7,8-tetrahydrofolate:NADP+ oxidoreductase, EC 1.5.1.3
   H(+) + dihydrofolate(2-) + NADPH ⇌ NADP(+) + (6S)-5,6,7,8-tetrahydrofolate  (intracellular)
   Genes: BCA_2322 or MetaCyc_GH22_662_MONOMER or MetaCyc_GH22_2279_MONOMER

5. dihydrofolate:NADP+ oxidoreductase, EC 1.5.1.3
   H(+) + NADPH + folate ⇌ dihydrofolate(2-) + NADP(+)  (intracellular)
   Genes: BCA_2322

6. 7,8-dihydropteroate:L-glutamate ligase (ADP-forming), EC 6.3.2.12, 6.3.2.17
   H(+) + dihydrofolate(2-) + ADP + phosphate ⇌ ATP + L-glutamate + 7,8-dihydropteroate  (intracellular)
   Genes: BCA_4569 or MetaCyc_GH22_4503_MONOMER

7. 2-amino-4-hydroxy-6-hydroxymethyl-7,8-dihydropteridine-diphosphate:4-aminobenzoate 2-amino-4-hydroxydihydropteridine-6-methenyltransferase, EC 2.5.1.15
   2-Amino-4-hydroxy-6-hydroxymethyl-7,8-dihydropteridine diphosphate + 4-aminobenzoate ⇌ diphosphate(3-) + 7,8-dihydropteroate  (intracellular)
   Genes: BCA_0084 or MetaCyc_GH22_82_MONOMER

8. 2-amino-4-hydroxy-6-hydroxymethyl-7,8-dihydropteridine:4-aminobenzoate 2-amino-4-hydroxydihydropteridine-6-methenyltransferase, EC 2.5.1.15
   H2O + 7,8-dihydropteroate ⇌ 4-aminobenzoate + 2-amino-6-(hydroxymethyl)-7,8-dihydropteridin-4-ol  (intracellular)
   Genes: BCA_0084

9. ATP:2-amino-4-hydroxy-6-hydroxymethyl-7,8-dihydropteridine 6'-pyrophosphotransferase, EC 2.7.6.3
   H(+) + 2-Amino-4-hydroxy-6-hydroxymethyl-7,8-dihydropteridine diphosphate + AMP ⇌ ATP + 2-amino-6-(hydroxymethyl)-7,8-dihydropteridin-4-ol  (intracellular)
   Genes: BCA_0086 or MetaCyc_GH22_84_MONOMER

10. 2-amino-4-hydroxy-6-(D-erythro-1,2,3-trihydroxypropyl)-7,8-dihydropteridine glycolaldehyde-lyase, EC 4.1.2.25
   7,8-dihydroneopterin ⇌ glycolaldehyde + 2-amino-6-(hydroxymethyl)-7,8-dihydropteridin-4-ol  (intracellular)
   Genes: BCA_0085 or MetaCyc_GH22_83_MONOMER

11. 4-amino-4-deoxychorismate pyruvate-lyase, EC 4.1.3.38
   H(+) + pyruvate + 4-aminobenzoate ⇌ 4-amino-4-deoxychorismate(1-)  (intracellular)
   Genes: BCA_0083 or MetaCyc_GH22_81_MONOMER

12. chorismate:L-glutamine aminotransferase, EC 2.6.1.85
   chorismate(2-) + L-glutamine zwitterion ⇌ 4-amino-4-deoxychorismate(1-) + L-glutamate  (intracellular)
   Genes: BCA_0081 or BCA_0082 or MetaCyc_GH22_16_MONOMER or MetaCyc_GH22_79_MONOMER

13. Tetrahydrofolyl-[Glu](n):L-glutamate gamma-ligase (ADP-forming), EC 6.3.2.17
   Tetrahydrofolyl-[Glu](n) + ATP + L-glutamate ⇌ Tetrahydrofolyl-[Glu](n) + ADP + phosphate  (intracellular)
   Genes: BCA_4569

14. Tetrahydrofolate:L-glutamate gamma-ligase (ADP-forming), EC 6.3.2.17
   ATP + (6S)-5,6,7,8-tetrahydrofolate + L-glutamate ⇌ a tetrahydrofolate-glutamate + ADP + phosphate  (intracellular)
   Genes: BCA_4569

15. GTP 8,9-lyase (cyclic pyranopterin monophosphate-forming), EC 4.1.99.18
   H2O + GTP ⇌ diphosphate(3-) + cyclic pyranopterin monophosphate hydrate  (intracellular)
   Genes: BCA_2218 or BCA_3663 or BCA_4846 or BCA_4848

16. R09395
   cyclic pyranopterin monophosphate hydrate + 2 a sulfur acceptor ⇌ Molybdopterin  (intracellular)
   Genes: BCA_2221 or BCA_2222 or BCA_3658 or BCA_3659 or BCA_4842 or BCA_4843

17. R04638, EC 3.6.1.-, 3.6.1.n4
   H2O + 7,8-dihydroneopterin 3'-triphosphate(4-) ⇌ H(+) + diphosphate(3-) + 7,8-dihydroneopterin 3'-phosphate(2-)  (intracellular)

18. R04621, EC 3.6.1.-
   phosphate + 7,8-dihydroneopterin ⇌ 7,8-dihydroneopterin 3'-phosphate(2-) + H2O  (intracellular)

19. 5,6,7,8-tetrahydrofolate:NADP+ oxidoreductase, EC 1.5.1.3
   2 H(+) + 2 NADPH + folate ⇌ 2 NADP(+) + (6S)-5,6,7,8-tetrahydrofolate  (intracellular)
   Genes: BCA_2322

20. 7-aminomethyl-7-carbaguanine:NADP+ oxidoreductase, EC 1.7.1.13
   3 H(+) + 7-cyano-7-deazaguanine + 2 NADPH ⇌ 7-ammoniomethyl-7-deazaguanine + 2 NADP(+)  (intracellular)
   Genes: BCA_1398 or MetaCyc_GH22_1364_MONOMER

21. GTP 8,9-hydrolase, EC 3.5.4.16
   H(+) + H2O + GTP ⇌ Formamidopyrimidine nucleoside triphosphate  (intracellular)
   Genes: BCA_1570

22. formamidopyrimidine nucleoside triphosphate amidohydrolase, EC 3.5.4.16
   H2O + Formamidopyrimidine nucleoside triphosphate ⇌ 2 H(+) + formate + triaminopyrimidine triphosphate  (intracellular)
   Genes: BCA_1570

23. 2,5-Diaminopyrimidine nucleoside triphosphate mutase, EC 3.5.4.16
   H(+) + triaminopyrimidine triphosphate ⇌ 2,5-Diamino-6-(5'-triphosphoryl-3',4'-trihydroxy-2'-oxopentyl)- amino-4-oxopyrimidine  (intracellular)
   Genes: BCA_1570

24. 2-Amino-4-hydroxy-6-(erythro-1,2,3-trihydroxypropyl) dihydropteridine triphosphate hydrolase, EC 3.5.4.16
   H(+) + H2O + 7,8-dihydroneopterin 3'-triphosphate(4-) ⇌ 2,5-Diamino-6-(5'-triphosphoryl-3',4'-trihydroxy-2'-oxopentyl)- amino-4-oxopyrimidine  (intracellular)
   Genes: BCA_1570

25. 7-carboxy-7-carbaguanine:ammonia ligase (ADP-forming), EC 6.3.4.20
   H(+) + H2O + 7-cyano-7-deazaguanine + ADP + phosphate ⇌ NH4(+) + ATP + 7-carboxy-7-deazaguanine  (intracellular)
   Genes: BCA_1395

26. 6-carboxy-5,6,7,8-tetrahydropterin ammonia-lyase, EC 4.3.99.3
   H(+) + 6-carboxy-5,6,7,8-tetrahydropterin ⇌ NH4(+) + 7-carboxy-7-deazaguanine  (intracellular)
   Genes: BCA_1397

27. 2-Amino-4-hydroxy-6-(erythro-1,2,3-trihydroxypropyl) dihydropteridine triphosphate phosphohydrolase (alkaline optimum), EC 3.1.3.1
   3 H2O + 7,8-dihydroneopterin 3'-triphosphate(4-) ⇌ 2 H(+) + 3 phosphate + 7,8-dihydroneopterin  (intracellular)
   Genes: BCA_3071 or BCA_4458

28. 2-amino-4-hydroxy-6-(erythro-1,2,3-trihydroxypropyl) dihydropteridine triphosphate lyase, EC 4.2.3.12
   H(+) + triphosphate(4-) + 6-pyruvoyl-5,6,7,8-tetrahydropterin ⇌ H(+) + 7,8-dihydroneopterin 3'-triphosphate(4-)  (intracellular)
   Genes: BCA_1396 or MetaCyc_GH22_1362_MONOMER

29. 7,8-dihydroneopterin 3'-triphosphate acetaldehyde-lyase (6-carboxy-5,6,7,8-tetrahydropterin and triphosphate-forming), EC 4.1.2.50
   H(+) + H2O + 7,8-dihydroneopterin 3'-triphosphate(4-) ⇌ 2 H(+) + 6-carboxy-5,6,7,8-tetrahydropterin + triphosphate(4-) + acetaldehyde  (intracellular)
   Genes: BCA_1396

Genes: BCA_2322, MetaCyc_GH22_662_MONOMER, MetaCyc_GH22_2279_MONOMER, BCA_0081, BCA_0082, MetaCyc_GH22_16_MONOMER, MetaCyc_GH22_79_MONOMER, BCA_0083, MetaCyc_GH22_81_MONOMER, BCA_4569, MetaCyc_GH22_4503_MONOMER, BCA_0084, MetaCyc_GH22_82_MONOMER, BCA_0086, MetaCyc_GH22_84_MONOMER, BCA_0085, MetaCyc_GH22_83_MONOMER, BCA_1570, BCA_3071, BCA_4458, BCA_1396, MetaCyc_GH22_1362_MONOMER, BCA_2218, BCA_3663, BCA_4846, BCA_4848, BCA_2221, BCA_2222, BCA_3658, BCA_3659, BCA_4842, BCA_4843, BCA_1397, BCA_1395, BCA_1398, MetaCyc_GH22_1364_MONOMER